A KEGG organism pathway
Organism: Streptomyces sp. BRB040 (Prokaryotes > Bacteria > Actinomycetota > Streptomyces)
Genes are placed on KEGG's reference pathway by orthology. The organism may not use every step.
Only part of this genome's gene assignments is listed here.

Reactions:
* Acetyl-CoA <=> Acetyl phosphate. Acetyl-CoA + Orthophosphate <=> CoA + Acetyl phosphate (R00230, EC 2.3.1.8). Catalysed by phosphate acetyltransferase: pta (ABDE16_11255).
* L-Alanine <=> Pyruvate. L-Alanine + NAD+ + H2O <=> Pyruvate + Ammonia + NADH + H+ (R00396, EC 1.4.1.1). Catalysed by alanine dehydrogenase: ald (ABDE16_28430).

This pathway is Taurine and hypotaurine metabolism - Streptomyces sp. BRB040.
KEGG pathway stbr00430
Class: Metabolism > Metabolism of other amino acids

Modules complete in this genome:
* Phosphate acetyltransferase-acetate kinase pathway, acetyl-CoA => acetate (M00579)
